Tyrosine metabolism in Bacillus cereus VD118
Subsystem of AGORA2 Bacillus cereus VD118, a genome-scale metabolic model of Bacillus cereus VD118, version 2.01. It holds 10 reactions and 32 genes.

- 3,4-Dihydroxymandelaldehyde + H+ + NADH <=> 3,4-Dihydroxyphenylethyleneglycol + NAD+ in the cytosol. 3, 4-Dihydroxyphenylethyleneglycol:NAD+ Oxidoreductase (EC 1.1.1.1), encoded by WP_016103793.1 or IIQ_RS22900 or IIQ_RS11785 or WP_016104993.1 or IIQ_RS13515.
- 2,5-dihydroxybenzoate + O2 <=> H+ + Maleylpyruvate in the cytosol. Gentisate:oxygen 1,2-oxidoreductase (decyclizing), encoded by IIQ_RS15215.
- Maleylpyruvate <=> 3-Fumarylpyruvate in the cytosol. 3-Maleylpyruvate cis-trans-isomerase, encoded by WP_002202103.1 or WP_002159010.1 or WP_016102541.1.
- NAD+ + Prephenate => 3-(4-hydroxyphenyl)pyruvate + CO2 + NADH in the cytosol. prephenate dehydrogenase (EC 1.3.1.12), encoded by 1053231.3.3014_15.peg.
- 3-(4-hydroxyphenyl)pyruvate + O2 => CO2 + homogentisate in the cytosol. 4-Hydroxyphenylpyruvate:Oxygen Oxidoreductase (EC 1.13.11.27), encoded by (IIQ_RS00810 or WP_016103358.1) or (IIQ_RS00810 or WP_016103358.1).
- homogentisate + O2 => 4-maleylacetoacetate + H+ in the cytosol. Homogentisate:Oxygen 1, 2-Oxidoreductase (Decyclizing) (EC 1.13.11.5), encoded by IIQ_RS00820 or WP_016103359.1.
- 2 3-(4-hydroxyphenyl)pyruvate + O2 => 2 4-hydroxyphenylacetate + 2 CO2 in the cytosol. 4-Hydroxyphenylpyruvate:oxygen oxidoreductase (decarboxylating), encoded by WP_002109846.1.
- 2-Oxoglutarate + L-tyrosine <=> 3-(4-hydroxyphenyl)pyruvate + L-glutamate in the cytosol. Tyrosine Transaminase (EC 2.6.1.1, 2.6.1.5, 2.6.1.57, 2.6.1.9), encoded by 1053231.3.1729_17_20.peg or 1053231.3.1729_17_20.peg or 1053231.3.1757_16_21.peg or 1053231.3.1757_16_21.peg or 1053231.3.2144_21.peg or 1053231.3.2678_21.peg or 1053231.3.2691_21.peg or 1053231.3.2808_21.peg or 1053231.3.3015_17_20.peg or 1053231.3.3015_17_20.peg or 1053231.3.3160_21.peg or 1053231.3.4059_21.peg or 1053231.3.5260_21.peg or 1053231.3.587_21.peg.
- NADP+ + Prephenate => 3-(4-hydroxyphenyl)pyruvate + CO2 + NADPH in the cytosol. PrephenateNADP+ oxidoreductase(decarboxylating) (EC 1.3.1.13), encoded by IIQ_RS14685 or WP_016105170.1.
- ATP + H+ + Protein tyrosine <=> Protein Tyrosine Phosphate + ADP in the cytosol. ATP:[protein]-L-tyrosine O-phosphotransferase (receptor-type), encoded by WP_002168130.1 or WP_002160144.1 or WP_033714565.1 or WP_002112000.1.

Genes: WP_016103793.1, IIQ_RS22900, IIQ_RS11785, WP_016104993.1, IIQ_RS13515, IIQ_RS00810, WP_016103358.1, WP_002109846.1, IIQ_RS15215, IIQ_RS00820, WP_016103359.1, WP_002202103.1, WP_002159010.1, WP_016102541.1, 1053231.3.3014_15.peg, IIQ_RS14685, WP_016105170.1, WP_002168130.1, WP_002160144.1, WP_033714565.1, WP_002112000.1, 1053231.3.1729_17_20.peg, 1053231.3.1757_16_21.peg, 1053231.3.2144_21.peg, 1053231.3.2678_21.peg, 1053231.3.2691_21.peg, 1053231.3.2808_21.peg, 1053231.3.3015_17_20.peg, 1053231.3.3160_21.peg, 1053231.3.4059_21.peg, 1053231.3.5260_21.peg, 1053231.3.587_21.peg